Synthesis and degradation of ketone bodies in Bacteroides caccae (metagenomic species pangenome msp_0023)
Subsystem of Gut microbiome atlas model msp_0023, a genome-scale metabolic model of Bacteroides caccae (metagenomic species pangenome msp_0023). It holds 3 reactions.
The model file names no subsystems; reactions are grouped by the subsystem or pathway that their identifiers have in BiGG, VMH, KEGG or MetaCyc, so a group may be only a fragment of its pathway.

1. (R)-3-Hydroxybutanoate:NAD+ oxidoreductase, EC 1.1.1.30
   NAD + (R)-3-Hydroxybutanoate <-> NADH + H+ + Acetoacetate  (cytosol)

2. Succinyl-CoA:3-oxo-acid CoA-transferase, EC 2.8.3.5
   Succinyl-CoA + Acetoacetate <-> Succinate + Acetoacetyl-CoA  (cytosol)

3. (S)-3-Hydroxy-3-methylglutaryl-CoA acetoacetyl-CoA-lyase, EC 2.3.3.10, 4.1.3.5
   H2O + Acetyl-CoA + Acetoacetyl-CoA -> CoA + H+ + HMG-CoA  (cytosol)